Pathway: Biosynthesis of secondary metabolites - Candidatus Nitrosymbiomonas proteolyticus (part 1 of 2)
KEGG pathway npy01110
Organism: Candidatus Nitrosymbiomonas proteolyticus (Prokaryotes > Bacteria > Armatimonadota > Nitrosymbiomonas)
Derived from the reference map by orthology, which does not show that the pathway is active here.
Class: Pathway map

Riboflavin biosynthesis, plants and bacteria, GTP => riboflavin/FMN/FAD (module M00125, complete in this genome):
1. GTP <=> 2,5-Diamino-6-(5-phospho-D-ribosylamino)pyrimidin-4(3H)-one. GTP + 4 H2O <=> Formate + 2,5-Diamino-6-(5-phospho-D-ribosylamino)pyrimidin-4(3H)-one + 2 Orthophosphate (R00425, EC 3.5.4.25). Catalysed by 3,4-dihydroxy 2-butanone 4-phosphate synthase / GTP cyclohydrolase II: NPRO_03270.
2. 2,5-Diamino-6-(5-phospho-D-ribosylamino)pyrimidin-4(3H)-one <=> 5-Amino-6-(5'-phosphoribosylamino)uracil. 2,5-Diamino-6-(5-phospho-D-ribosylamino)pyrimidin-4(3H)-one + H2O <=> 5-Amino-6-(5'-phosphoribosylamino)uracil + Ammonia (R03459, EC 3.5.4.26). Catalysed by diaminohydroxyphosphoribosylaminopyrimidine deaminase / 5-amino-6-(5-phosphoribosylamino)uracil reductase: NPRO_02580.
3. 5-Amino-6-(5'-phosphoribosylamino)uracil <=> 5-Amino-6-(5'-phospho-D-ribitylamino)uracil. 5-Amino-6-(5'-phospho-D-ribitylamino)uracil + NADP+ <=> 5-Amino-6-(5'-phosphoribosylamino)uracil + NADPH + H+ (R03458, EC 1.1.1.193). Catalysed by diaminohydroxyphosphoribosylaminopyrimidine deaminase / 5-amino-6-(5-phosphoribosylamino)uracil reductase: NPRO_02580.
4. 5-Amino-6-(5'-phospho-D-ribitylamino)uracil <=> 5-Amino-6-(1-D-ribitylamino)uracil. 5-Amino-6-(5'-phospho-D-ribitylamino)uracil + H2O <=> 5-Amino-6-(1-D-ribitylamino)uracil + Orthophosphate (R07280, EC 3.1.3.104). Catalysed by FMN hydrolase / 5-amino-6-(5-phospho-D-ribitylamino)uracil phosphatase: NPRO_00430.
5. New starting compound: D-Ribulose 5-phosphate <=> L-3,4-Dihydroxybutan-2-one 4-phosphate. D-Ribulose 5-phosphate <=> L-3,4-Dihydroxybutan-2-one 4-phosphate + Formate (R07281, EC 4.1.99.12). Catalysed by 3,4-dihydroxy 2-butanone 4-phosphate synthase / GTP cyclohydrolase II: NPRO_03270.
6. 5-Amino-6-(1-D-ribitylamino)uracil + L-3,4-Dihydroxybutan-2-one 4-phosphate <=> 6,7-Dimethyl-8-(D-ribityl)lumazine. 5-Amino-6-(1-D-ribitylamino)uracil + L-3,4-Dihydroxybutan-2-one 4-phosphate <=> 6,7-Dimethyl-8-(D-ribityl)lumazine + 2 H2O + Orthophosphate (R04457, EC 2.5.1.78). Catalysed by 6,7-dimethyl-8-ribityllumazine synthase: NPRO_11010.
7. 6,7-Dimethyl-8-(D-ribityl)lumazine <=> Riboflavin. 2 6,7-Dimethyl-8-(D-ribityl)lumazine <=> Riboflavin + 5-Amino-6-(1-D-ribitylamino)uracil (R00066, EC 2.5.1.9). Catalysed by riboflavin synthase: NPRO_13150.
8. Riboflavin <=> FMN. ATP + Riboflavin <=> ADP + FMN (R00549, EC 2.7.1.26). Catalysed by riboflavin kinase / FMN adenylyltransferase: NPRO_05960.
9. FMN <=> FAD. ATP + FMN <=> Diphosphate + FAD (R00161, EC 2.7.7.2). Catalysed by riboflavin kinase / FMN adenylyltransferase: NPRO_05960.

Lysine biosynthesis, DAP aminotransferase pathway, aspartate => lysine (module M00527, complete in this genome):
1. L-Aspartate <=> 4-Phospho-L-aspartate. ATP + L-Aspartate <=> ADP + 4-Phospho-L-aspartate (R00480, EC 2.7.2.4). Catalysed by aspartate kinase: NPRO_11400.
2. 4-Phospho-L-aspartate <=> L-Aspartate 4-semialdehyde. L-Aspartate 4-semialdehyde + Orthophosphate + NADP+ <=> 4-Phospho-L-aspartate + NADPH + H+ (R02291, EC 1.2.1.11). Catalysed by aspartate-semialdehyde dehydrogenase: NPRO_18730.
3. L-Aspartate 4-semialdehyde <=> (2S,4S)-4-Hydroxy-2,3,4,5-tetrahydrodipicolinate. L-Aspartate 4-semialdehyde + Pyruvate <=> (2S,4S)-4-Hydroxy-2,3,4,5-tetrahydrodipicolinate + H2O (R10147, EC 4.3.3.7). Catalysed by 4-hydroxy-tetrahydrodipicolinate synthase: NPRO_03680, NPRO_19130.
4. (2S,4S)-4-Hydroxy-2,3,4,5-tetrahydrodipicolinate <=> 2,3,4,5-Tetrahydrodipicolinate. 2,3,4,5-Tetrahydrodipicolinate + NAD+ + H2O <=> (2S,4S)-4-Hydroxy-2,3,4,5-tetrahydrodipicolinate + NADH + H+ (R04198, EC 1.17.1.8). Catalysed by 4-hydroxy-tetrahydrodipicolinate reductase: NPRO_06730. Alternatively: 2,3,4,5-Tetrahydrodipicolinate + NADP+ + H2O <=> (2S,4S)-4-Hydroxy-2,3,4,5-tetrahydrodipicolinate + NADPH + H+ (R04199, EC 1.17.1.8). Catalysed by 4-hydroxy-tetrahydrodipicolinate reductase: NPRO_06730.
5. 2,3,4,5-Tetrahydrodipicolinate <=> LL-2,6-Diaminoheptanedioate. LL-2,6-Diaminoheptanedioate + 2-Oxoglutarate <=> 2,3,4,5-Tetrahydrodipicolinate + L-Glutamate + H2O (R07613, EC 2.6.1.83). Catalysed by LL-diaminopimelate aminotransferase: NPRO_17210.
6. LL-2,6-Diaminoheptanedioate <=> meso-2,6-Diaminoheptanedioate (R02735, EC 5.1.1.7). Catalysed by diaminopimelate epimerase: NPRO_15130.
7. meso-2,6-Diaminoheptanedioate <=> L-Lysine. meso-2,6-Diaminoheptanedioate <=> L-Lysine + CO2 (R00451, EC 4.1.1.20). Catalysed by diaminopimelate decarboxylase: NPRO_00400.

Leucine biosynthesis, 2-oxoisovalerate => 2-oxoisocaproate (module M00432, complete in this genome):
1. 3-Methyl-2-oxobutanoic acid + Acetyl-CoA <=> alpha-Isopropylmalate. alpha-Isopropylmalate + CoA <=> Acetyl-CoA + 3-Methyl-2-oxobutanoic acid + H2O (R01213, EC 2.3.3.13). Catalysed by 2-isopropylmalate synthase: NPRO_19040.
2. alpha-Isopropylmalate <=> (2R,3S)-3-Isopropylmalate. alpha-Isopropylmalate <=> 2-Isopropylmaleate + H2O (R03968, EC 4.2.1.33). Catalysed by 3-isopropylmalate/(R)-2-methylmalate dehydratase large subunit: NPRO_04260; 3-isopropylmalate/(R)-2-methylmalate dehydratase small subunit: NPRO_16200. Then: (2R,3S)-3-Isopropylmalate <=> 2-Isopropylmaleate + H2O (R04001, EC 4.2.1.33). Catalysed by 3-isopropylmalate/(R)-2-methylmalate dehydratase large subunit: NPRO_04260; 3-isopropylmalate/(R)-2-methylmalate dehydratase small subunit: NPRO_16200.
3. (2R,3S)-3-Isopropylmalate => 4-Methyl-2-oxopentanoate. (2R,3S)-3-Isopropylmalate + NAD+ <=> (2S)-2-Isopropyl-3-oxosuccinate + NADH + H+ (R04426, EC 1.1.1.85). Catalysed by 3-isopropylmalate dehydrogenase: NPRO_21580. Then: 4-Methyl-2-oxopentanoate + CO2 <=> (2S)-2-Isopropyl-3-oxosuccinate (R01652). Non-enzymatic.

dTDP-L-Rha biosynthesis, Glc-1P => dTDP-L-Rha (module M00793, complete in this genome):
1. D-Glucose 1-phosphate <=> dTDP-glucose. dTTP + D-Glucose 1-phosphate <=> Diphosphate + dTDP-glucose (R02328, EC 2.7.7.24). Catalysed by glucose-1-phosphate thymidylyltransferase: NPRO_05660, NPRO_09980.
2. dTDP-glucose <=> dTDP-4-oxo-6-deoxy-D-glucose. dTDP-glucose <=> dTDP-4-oxo-6-deoxy-D-glucose + H2O (R06513, EC 4.2.1.46). Catalysed by dTDP-glucose 4,6-dehydratase: NPRO_04790, NPRO_09970.
3. dTDP-4-oxo-6-deoxy-D-glucose <=> dTDP-4-dehydro-beta-L-rhamnose (R06514, EC 5.1.3.13). Catalysed by dTDP-4-dehydrorhamnose 3,5-epimerase: NPRO_09960.
4. dTDP-4-dehydro-beta-L-rhamnose <=> dTDP-L-rhamnose. dTDP-L-rhamnose + NADP+ <=> dTDP-4-dehydro-beta-L-rhamnose + NADPH + H+ (R02777, EC 1.1.1.133). Catalysed by dTDP-4-dehydrorhamnose reductase: NPRO_16520.

C5 isoprenoid biosynthesis, non-mevalonate pathway (module M00096, partly present):
1. D-Glyceraldehyde 3-phosphate + Pyruvate <=> 1-Deoxy-D-xylulose 5-phosphate. Pyruvate + D-Glyceraldehyde 3-phosphate <=> 1-Deoxy-D-xylulose 5-phosphate + CO2 (R05636, EC 2.2.1.7). Catalysed by 1-deoxy-D-xylulose-5-phosphate synthase: NPRO_04990.
2. 1-Deoxy-D-xylulose 5-phosphate <=> 2-C-Methyl-D-erythritol 4-phosphate. 2-C-Methyl-D-erythritol 4-phosphate + NADP+ <=> 1-Deoxy-D-xylulose 5-phosphate + NADPH + H+ (R05688, EC 1.1.1.267). Catalysed by 1-deoxy-D-xylulose-5-phosphate reductoisomerase: NPRO_00390.
3. 2-C-Methyl-D-erythritol 4-phosphate <=> 4-(Cytidine 5'-diphospho)-2-C-methyl-D-erythritol. 2-C-Methyl-D-erythritol 4-phosphate + CTP <=> 4-(Cytidine 5'-diphospho)-2-C-methyl-D-erythritol + Diphosphate (R05633, EC 2.7.7.60). Catalysed by 2-C-methyl-D-erythritol 4-phosphate cytidylyltransferase / 2-C-methyl-D-erythritol 2,4-cyclodiphosphate synthase: NPRO_23970.
4. 4-(Cytidine 5'-diphospho)-2-C-methyl-D-erythritol <=> 2-Phospho-4-(cytidine 5'-diphospho)-2-C-methyl-D-erythritol. 4-(Cytidine 5'-diphospho)-2-C-methyl-D-erythritol + ATP <=> 2-Phospho-4-(cytidine 5'-diphospho)-2-C-methyl-D-erythritol + ADP (R05634, EC 2.7.1.148). Catalysed by 4-diphosphocytidyl-2-C-methyl-D-erythritol kinase: NPRO_11070.
5. 2-Phospho-4-(cytidine 5'-diphospho)-2-C-methyl-D-erythritol <=> 2-C-Methyl-D-erythritol 2,4-cyclodiphosphate. 2-Phospho-4-(cytidine 5'-diphospho)-2-C-methyl-D-erythritol <=> 2-C-Methyl-D-erythritol 2,4-cyclodiphosphate + CMP (R05637, EC 4.6.1.12). Catalysed by 2-C-methyl-D-erythritol 4-phosphate cytidylyltransferase / 2-C-methyl-D-erythritol 2,4-cyclodiphosphate synthase: NPRO_23970.
6. 2-C-Methyl-D-erythritol 2,4-cyclodiphosphate <=> 1-Hydroxy-2-methyl-2-butenyl 4-diphosphate. 2-C-Methyl-D-erythritol 2,4-cyclodiphosphate + 2 Reduced ferredoxin <=> 1-Hydroxy-2-methyl-2-butenyl 4-diphosphate + H2O + 2 Oxidized ferredoxin (R08689, EC 1.17.7.1). Catalysed by (E)-4-hydroxy-3-methylbut-2-enyl-diphosphate synthase: NPRO_16150. Alternatively: 1-Hydroxy-2-methyl-2-butenyl 4-diphosphate + H2O + Oxidized flavodoxin <=> 2-C-Methyl-D-erythritol 2,4-cyclodiphosphate + Reduced flavodoxin (R10859, EC 1.17.7.3). Catalysed by (E)-4-hydroxy-3-methylbut-2-enyl-diphosphate synthase: NPRO_16150.
7. 1-Hydroxy-2-methyl-2-butenyl 4-diphosphate <=> Isopentenyl diphosphate. 1-Hydroxy-2-methyl-2-butenyl 4-diphosphate + 2 Reduced ferredoxin + 2 H+ <=> Isopentenyl diphosphate + 2 Oxidized ferredoxin + H2O (R05884, EC 1.17.7.4). Catalysed by 4-hydroxy-3-methylbut-2-en-1-yl diphosphate reductase: NPRO_20080.
8. Isopentenyl diphosphate <=> Dimethylallyl diphosphate. Reaction R01123. No gene is listed for this step.

Valine/isoleucine biosynthesis, pyruvate => valine / 2-oxobutanoate => isoleucine (module M00019, partly present):
1. Pyruvate <=> (S)-2-Acetolactate. Reaction R00226. No gene is listed for this step.
2. (S)-2-Acetolactate <=> 3-Hydroxy-3-methyl-2-oxobutanoic acid (R05071, EC 1.1.1.86). Catalysed by ketol-acid reductoisomerase: NPRO_21550.
3. 3-Hydroxy-3-methyl-2-oxobutanoic acid <=> (R)-2,3-Dihydroxy-3-methylbutanoate. (R)-2,3-Dihydroxy-3-methylbutanoate + NADP+ <=> 3-Hydroxy-3-methyl-2-oxobutanoic acid + NADPH + H+ (R04440, EC 1.1.1.86). Catalysed by ketol-acid reductoisomerase: NPRO_21550.
- Alternative to steps 2-3: (S)-2-Acetolactate => (R)-2,3-Dihydroxy-3-methylbutanoate. (R)-2,3-Dihydroxy-3-methylbutanoate + NADP+ <=> (S)-2-Acetolactate + NADPH + H+ (R04439, EC 1.1.1.86). Catalysed by ketol-acid reductoisomerase: NPRO_21550.
4. (R)-2,3-Dihydroxy-3-methylbutanoate <=> 3-Methyl-2-oxobutanoic acid. Reaction R04441. No gene is listed for this step.
5. 3-Methyl-2-oxobutanoic acid <=> L-Valine. L-Valine + 2-Oxoglutarate <=> 3-Methyl-2-oxobutanoic acid + L-Glutamate (R01214, EC 2.6.1.42). Catalysed by branched-chain amino acid aminotransferase: NPRO_21460.
6. New starting compound: 2-Oxobutanoate <=> (S)-2-Aceto-2-hydroxybutanoate. Reaction R08648. No gene is listed for this step.
7. (S)-2-Aceto-2-hydroxybutanoate <=> (R)-3-Hydroxy-3-methyl-2-oxopentanoate (R05069, EC 1.1.1.86). Catalysed by ketol-acid reductoisomerase: NPRO_21550.
8. (R)-3-Hydroxy-3-methyl-2-oxopentanoate <=> (R)-2,3-Dihydroxy-3-methylpentanoate. (R)-2,3-Dihydroxy-3-methylpentanoate + NADP+ <=> (R)-3-Hydroxy-3-methyl-2-oxopentanoate + NADPH + H+ (R05068, EC 1.1.1.86). Catalysed by ketol-acid reductoisomerase: NPRO_21550.
9. (R)-2,3-Dihydroxy-3-methylpentanoate <=> (S)-3-Methyl-2-oxopentanoic acid. Reaction R05070. No gene is listed for this step.
10. (S)-3-Methyl-2-oxopentanoic acid <=> L-Isoleucine. L-Isoleucine + 2-Oxoglutarate <=> (S)-3-Methyl-2-oxopentanoic acid + L-Glutamate (R02199, EC 2.6.1.42). Catalysed by branched-chain amino acid aminotransferase: NPRO_21460.

Shikimate pathway, phosphoenolpyruvate + erythrose-4P => chorismate (module M00022, partly present):
1. Phosphoenolpyruvate + D-Erythrose 4-phosphate <=> 2-Dehydro-3-deoxy-D-arabino-heptonate 7-phosphate. Phosphoenolpyruvate + D-Erythrose 4-phosphate + H2O <=> 2-Dehydro-3-deoxy-D-arabino-heptonate 7-phosphate + Orthophosphate (R01826, EC 2.5.1.54). Catalysed by 3-deoxy-7-phosphoheptulonate synthase: NPRO_01910, NPRO_05680.
2. 2-Dehydro-3-deoxy-D-arabino-heptonate 7-phosphate <=> 3-Dehydroquinate. 2-Dehydro-3-deoxy-D-arabino-heptonate 7-phosphate <=> 3-Dehydroquinate + Orthophosphate (R03083, EC 4.2.3.4). Catalysed by 3-dehydroquinate synthase: NPRO_02630.
3. 3-Dehydroquinate <=> 3-Dehydroshikimate. 3-Dehydroquinate <=> 3-Dehydroshikimate + H2O (R03084, EC 4.2.1.10). Catalysed by 3-dehydroquinate dehydratase II: NPRO_06920.
4. 3-Dehydroshikimate <=> Shikimate. Reaction R02413. No gene is listed for this step.
5. Shikimate <=> Shikimate 3-phosphate. ATP + Shikimate <=> ADP + Shikimate 3-phosphate (R02412, EC 2.7.1.71). Catalysed by shikimate kinase: NPRO_02640.
6. Shikimate 3-phosphate <=> 5-O-(1-Carboxyvinyl)-3-phosphoshikimate. Phosphoenolpyruvate + Shikimate 3-phosphate <=> Orthophosphate + 5-O-(1-Carboxyvinyl)-3-phosphoshikimate (R03460, EC 2.5.1.19). Catalysed by 3-phosphoshikimate 1-carboxyvinyltransferase: NPRO_19150.
7. 5-O-(1-Carboxyvinyl)-3-phosphoshikimate <=> Chorismate. 5-O-(1-Carboxyvinyl)-3-phosphoshikimate <=> Chorismate + Orthophosphate (R01714, EC 4.2.3.5). Catalysed by chorismate synthase: NPRO_19110.

Tryptophan biosynthesis, chorismate => tryptophan (module M00023, partly present):
1. Chorismate <=> Anthranilate. Chorismate + Ammonia <=> Anthranilate + Pyruvate + H2O (R00985, EC 4.1.3.27). Catalysed by anthranilate synthase component I: NPRO_16180. Alternatively: Chorismate + L-Glutamine <=> Anthranilate + Pyruvate + L-Glutamate (R00986, EC 4.1.3.27). Catalysed by anthranilate synthase component I: NPRO_16180.
2. Anthranilate <=> N-(5-Phospho-D-ribosyl)anthranilate. N-(5-Phospho-D-ribosyl)anthranilate + Diphosphate <=> Anthranilate + 5-Phospho-alpha-D-ribose 1-diphosphate (R01073, EC 2.4.2.18). Catalysed by anthranilate phosphoribosyltransferase: NPRO_03520.
3. N-(5-Phospho-D-ribosyl)anthranilate <=> 1-(2-Carboxyphenylamino)-1-deoxy-D-ribulose 5-phosphate (R03509, EC 5.3.1.24). Catalysed by phosphoribosylanthranilate isomerase: NPRO_03500.
4. 1-(2-Carboxyphenylamino)-1-deoxy-D-ribulose 5-phosphate <=> Indoleglycerol phosphate. 1-(2-Carboxyphenylamino)-1-deoxy-D-ribulose 5-phosphate <=> Indoleglycerol phosphate + CO2 + H2O (R03508, EC 4.1.1.48). Catalysed by indole-3-glycerol phosphate synthase: NPRO_03510.
5. Indoleglycerol phosphate <=> L-Tryptophan. L-Serine + Indoleglycerol phosphate <=> L-Tryptophan + D-Glyceraldehyde 3-phosphate + H2O (R02722, EC 4.2.1.20). Catalysed by tryptophan synthase alpha chain: NPRO_24060; tryptophan synthase beta chain: NPRO_18710.

Pantothenate biosynthesis, valine/L-aspartate => pantothenate (module M00119, partly present):
1. L-Valine <=> 3-Methyl-2-oxobutanoic acid. Reaction R01214 (NPRO_21460), as in step 5 of module M00019.
2. 3-Methyl-2-oxobutanoic acid <=> 2-Dehydropantoate. 5,10-Methylenetetrahydrofolate + 3-Methyl-2-oxobutanoic acid + H2O <=> Tetrahydrofolate + 2-Dehydropantoate (R01226, EC 2.1.2.11). Catalysed by 3-methyl-2-oxobutanoate hydroxymethyltransferase: NPRO_01720.
3. 2-Dehydropantoate <=> (R)-Pantoate. Reaction R02472. No gene is listed for this step.
4. New starting compound: L-Aspartate <=> beta-Alanine. L-Aspartate <=> beta-Alanine + CO2 (R00489, EC 4.1.1.11). Catalysed by aspartate 1-decarboxylase: NPRO_01260.
5. (R)-Pantoate + beta-Alanine <=> Pantothenate. ATP + (R)-Pantoate + beta-Alanine <=> AMP + Diphosphate + Pantothenate (R02473, EC 6.3.2.1). Catalysed by pantoate--beta-alanine ligase: NPRO_01730.

Threonine biosynthesis, aspartate => homoserine => threonine (module M00018, partly present):
1. L-Aspartate <=> 4-Phospho-L-aspartate. Reaction R00480 (NPRO_11400), as in step 1 of module M00527.
2. 4-Phospho-L-aspartate <=> L-Aspartate 4-semialdehyde. Reaction R02291 (NPRO_18730), as in step 2 of module M00527.
3. L-Aspartate 4-semialdehyde <=> L-Homoserine. L-Homoserine + NAD+ <=> L-Aspartate 4-semialdehyde + NADH + H+ (R01773, EC 1.1.1.3). Catalysed by homoserine dehydrogenase: NPRO_00500. Alternatively: L-Homoserine + NADP+ <=> L-Aspartate 4-semialdehyde + NADPH + H+ (R01775, EC 1.1.1.3). Catalysed by homoserine dehydrogenase: NPRO_00500.
4. L-Homoserine <=> O-Phospho-L-homoserine. Reaction R01771. No gene is listed for this step.
5. O-Phospho-L-homoserine <=> L-Threonine. Reaction R01466. No gene is listed for this step.

Ornithine-ammonia cycle (module M00978, partly present):
1. Ammonia <=> L-Glutamine. ATP + L-Glutamate + Ammonia <=> ADP + Orthophosphate + L-Glutamine (R00253, EC 6.3.1.2). Catalysed by glutamine synthetase: NPRO_16440.
2. L-Glutamine <=> Carbamoyl phosphate. 2 ATP + L-Glutamine + HCO3- + H2O <=> 2 ADP + Orthophosphate + L-Glutamate + Carbamoyl phosphate (R00575, EC 6.3.5.5). Catalysed by carbamoyl-phosphate synthase large subunit: NPRO_20210, NPRO_20240; carbamoyl-phosphate synthase small subunit: NPRO_20200.
3. Carbamoyl phosphate <=> L-Citrulline. Reaction R01398. No gene is listed for this step.
4. L-Citrulline <=> N-(L-Arginino)succinate. ATP + L-Citrulline + L-Aspartate <=> AMP + Diphosphate + N-(L-Arginino)succinate (R01954, EC 6.3.4.5). Catalysed by argininosuccinate synthase: NPRO_05610.
5. N-(L-Arginino)succinate <=> L-Arginine. N-(L-Arginino)succinate <=> Fumarate + L-Arginine (R01086, EC 4.3.2.1). Catalysed by argininosuccinate lyase: NPRO_05600.
6. L-Arginine <=> CO2 + Ammonia. Reaction R13308. No gene is listed for this step.

C10-C20 isoprenoid biosynthesis, bacteria (module M00364, partly present):
1. Dimethylallyl diphosphate + Isopentenyl diphosphate <=> Geranyl diphosphate. Dimethylallyl diphosphate + Isopentenyl diphosphate <=> Diphosphate + Geranyl diphosphate (R01658, EC 2.5.1.1). Catalysed by geranylgeranyl diphosphate synthase, type II: NPRO_04390.
2. Geranyl diphosphate + Isopentenyl diphosphate <=> trans,trans-Farnesyl diphosphate. Geranyl diphosphate + Isopentenyl diphosphate <=> Diphosphate + trans,trans-Farnesyl diphosphate (R02003, EC 2.5.1.10). Catalysed by geranylgeranyl diphosphate synthase, type II: NPRO_04390.
3. trans,trans-Farnesyl diphosphate + Isopentenyl diphosphate <=> Geranylgeranyl diphosphate. trans,trans-Farnesyl diphosphate + Isopentenyl diphosphate <=> Diphosphate + Geranylgeranyl diphosphate (R02061, EC 2.5.1.29). Catalysed by geranylgeranyl diphosphate synthase, type II: NPRO_04390.

Further reactions:
- Acetyl-CoA <=> Acetoacetyl-CoA. 2 Acetyl-CoA <=> CoA + Acetoacetyl-CoA (R00238, EC 2.3.1.9). Catalysed by acetyl-CoA C-acetyltransferase: NPRO_24980.
- trans-Anhydromevalonate 5-phosphate <=> Isopentenyl phosphate. trans-Anhydromevalonate 5-phosphate <=> Isopentenyl phosphate + CO2 (R12895, EC 4.1.1.126). Catalysed by flavin prenyltransferase: NPRO_14200.
- 3-(Imidazol-4-yl)-2-oxopropyl phosphate <=> L-Histidinol phosphate. L-Histidinol phosphate + 2-Oxoglutarate <=> 3-(Imidazol-4-yl)-2-oxopropyl phosphate + L-Glutamate (R03243, EC 2.6.1.9). Catalysed by histidinol-phosphate aminotransferase: NPRO_01920.
- L-Histidinol phosphate <=> L-Histidinol. L-Histidinol phosphate + H2O <=> L-Histidinol + Orthophosphate (R03013, EC 3.1.3.15). Catalysed by histidinol-phosphatase: NPRO_00170.
- L-Histidinol <=> L-Histidinal. L-Histidinol + NAD+ <=> L-Histidinal + NADH + H+ (R03012, EC 1.1.1.23). Catalysed by histidinol dehydrogenase: NPRO_23550.
- L-Histidinal <=> L-Histidine. L-Histidinal + H2O + NAD+ <=> L-Histidine + NADH + H+ (R01163, EC 1.1.1.23). Catalysed by histidinol dehydrogenase: NPRO_23550.
- Glycolate + Oxygen <=> Glyoxylate + Hydrogen peroxide (R00475, EC 1.1.3.15). Catalysed by glycolate dehydrogenase FAD-linked subunit: NPRO_14510; glycolate dehydrogenase FAD-binding subunit: NPRO_14500; glycolate dehydrogenase iron-sulfur subunit: NPRO_14490.
- Glycine <=> L-Serine. 5,10-Methylenetetrahydrofolate + Glycine + H2O <=> Tetrahydrofolate + L-Serine (R00945, EC 2.1.2.1). Catalysed by glycine hydroxymethyltransferase: NPRO_16250.
- Glycine <=> Ammonia. Glycine + Tetrahydrofolate + NAD+ <=> 5,10-Methylenetetrahydrofolate + Ammonia + CO2 + NADH + H+ (R01221, EC 1.4.1.27). Catalysed by glycine cleavage system P protein (glycine dehydrogenase) subunit 1: NPRO_16510; glycine cleavage system P protein (glycine dehydrogenase) subunit 2: NPRO_16640; dihydrolipoyl dehydrogenase: NPRO_03600; glycine cleavage system T protein (aminomethyltransferase): NPRO_23450; glycine cleavage system H protein: NPRO_16500.
- Demethylmenaquinol <=> Menaquinol. Demethylmenaquinol + S-Adenosyl-L-methionine <=> Menaquinol + S-Adenosyl-L-homocysteine (R09736, EC 2.1.1.163). Catalysed by demethylmenaquinone methyltransferase / 2-methoxy-6-polyprenyl-1,4-benzoquinol methylase: NPRO_10160.
- 4-Hydroxybenzoate + all-trans-Polyprenyl diphosphate <=> 4-Hydroxy-3-polyprenylbenzoate. all-trans-Polyprenyl diphosphate + 4-Hydroxybenzoate <=> 4-Hydroxy-3-polyprenylbenzoate + Diphosphate (R05000, EC 2.5.1.39). Catalysed by 4-hydroxybenzoate polyprenyltransferase: NPRO_22900.
- 4-Hydroxy-3-polyprenylbenzoate <=> 2-Polyprenylphenol. 2-Polyprenylphenol + CO2 <=> 4-Hydroxy-3-polyprenylbenzoate (R04985, EC 4.1.1.98). Catalysed by 4-hydroxy-3-polyprenylbenzoate decarboxylase: NPRO_24890; flavin prenyltransferase: NPRO_14200.
- 2-Methoxy-6-all-trans-polyprenyl-1,4-benzoquinol <=> 5-Methoxy-2-methyl-3-(all-trans-polyprenyl)benzene-1,4-diol. S-Adenosyl-L-methionine + 2-Methoxy-6-all-trans-polyprenyl-1,4-benzoquinol <=> S-Adenosyl-L-homocysteine + 5-Methoxy-2-methyl-3-(all-trans-polyprenyl)benzene-1,4-diol (R09737, EC 2.1.1.201). Catalysed by demethylmenaquinone methyltransferase / 2-methoxy-6-polyprenyl-1,4-benzoquinol methylase: NPRO_10160.
- D-Fructose 6-phosphate <=> D-Mannose 6-phosphate. D-Mannose 6-phosphate <=> D-Fructose 6-phosphate (R00772, EC 5.3.1.8). Catalysed by glucose/mannose-6-phosphate isomerase: NPRO_25480.
- D-Mannose 6-phosphate <=> D-Mannose 1-phosphate (R01818, EC 5.4.2.8). Catalysed by phosphomannomutase: NPRO_14750; mannose-1-phosphate guanylyltransferase / phosphomannomutase: NPRO_03240.
- D-Mannose 1-phosphate <=> GDP-mannose. GTP + D-Mannose 1-phosphate <=> Diphosphate + GDP-mannose (R00885, EC 2.7.7.13). Catalysed by mannose-1-phosphate guanylyltransferase: NPRO_09930; mannose-1-phosphate guanylyltransferase / phosphomannomutase: NPRO_03240.
- Anthraniloyl-CoA <=> 2-Methylquinolin-4-ol. Anthraniloyl-CoA + 2 Malonyl-CoA <=> 2-Methylquinolin-4-ol + 3 CO2 + 3 CoA (R12049, EC 2.3.1.-). Catalysed by acyl carrier protein: NPRO_09420.
- Indoleglycerol phosphate <=> Indole. Indoleglycerol phosphate <=> Indole + D-Glyceraldehyde 3-phosphate (R02340, EC 4.2.1.20). Catalysed by tryptophan synthase alpha chain: NPRO_24060; tryptophan synthase beta chain: NPRO_18710.
- L-Methionine <=> S-Adenosyl-L-methionine. Orthophosphate + Diphosphate + S-Adenosyl-L-methionine <=> ATP + L-Methionine + H2O (R00177, EC 2.5.1.6). Catalysed by S-adenosylmethionine synthetase: NPRO_03420.
- Acetyl-CoA + Oxaloacetate <=> Citrate. Citrate + CoA <=> Acetyl-CoA + H2O + Oxaloacetate (R00351, EC 2.3.3.1). Catalysed by citrate synthase: NPRO_11280.
- Citrate <=> cis-Aconitate. Citrate <=> cis-Aconitate + H2O (R01325, EC 4.2.1.3). Catalysed by aconitate hydratase: NPRO_08980.
- cis-Aconitate <=> Isocitrate. Isocitrate <=> cis-Aconitate + H2O (R01900, EC 4.2.1.3). Catalysed by aconitate hydratase: NPRO_08980.
- ADP-glucose <=> Amylose. ADP-glucose + Amylose <=> ADP + Amylose (R02421, EC 2.4.1.21). Catalysed by starch synthase: NPRO_24550.
- Amylose <=> Starch (R02110, EC 2.4.1.18). Catalysed by 1,4-alpha-glucan branching enzyme: NPRO_08650.
- Chorismate <=> Prephenate (R01715, EC 5.4.99.5). Catalysed by chorismate mutase / prephenate dehydrogenase: NPRO_19760.
- Phenylpyruvate <=> L-Phenylalanine. L-Phenylalanine + 2-Oxoglutarate <=> Phenylpyruvate + L-Glutamate (R00694, EC 2.6.1.1, 2.6.1.9). Catalysed by aspartate aminotransferase: NPRO_11600; histidinol-phosphate aminotransferase: NPRO_01920.
- O-Acetyl-L-serine + Hydrogen sulfide <=> L-Cysteine. O-Acetyl-L-serine + Hydrogen sulfide <=> L-Cysteine + Acetate (R00897, EC 2.5.1.47). Catalysed by cysteine synthase: NPRO_02390.
- trans,trans-Farnesyl diphosphate <=> di-trans,poly-cis-Undecaprenyl diphosphate. trans,trans-Farnesyl diphosphate + 8 Isopentenyl diphosphate <=> di-trans,poly-cis-Undecaprenyl diphosphate + 8 Diphosphate (R06447, EC 2.5.1.31). Catalysed by undecaprenyl diphosphate synthase: NPRO_21370.
- trans,trans-Farnesyl diphosphate <=> all-trans-Octaprenyl diphosphate. trans,trans-Farnesyl diphosphate + 5 Isopentenyl diphosphate <=> all-trans-Octaprenyl diphosphate + 5 Diphosphate (R09248, EC 2.5.1.90). Catalysed by octaprenyl-diphosphate synthase: NPRO_10170.
- Acyl-carrier protein + Malonyl-CoA <=> Malonyl-[acyl-carrier protein]. Malonyl-CoA + Acyl-carrier protein <=> CoA + Malonyl-[acyl-carrier protein] (R01626, EC 2.3.1.39). Catalysed by [acyl-carrier-protein] S-malonyltransferase: NPRO_10140.
- Acetyl-CoA <=> Malonyl-CoA. ATP + Acetyl-CoA + HCO3- <=> ADP + Orthophosphate + Malonyl-CoA (R00742, EC 6.4.1.2). Catalysed by acetyl-CoA carboxylase, biotin carboxylase subunit: NPRO_09500; acetyl-CoA carboxylase carboxyl transferase subunit alpha: NPRO_12590; acetyl-CoA carboxylase carboxyl transferase subunit beta: NPRO_12600; acetyl-CoA carboxylase biotin carboxyl carrier protein: NPRO_00510, NPRO_09520.
- Acetaldehyde <=> Acetate. Acetaldehyde + NAD+ + H2O <=> Acetate + NADH + H+ (R00710, EC 1.2.1.3). Catalysed by aldehyde dehydrogenase (NAD+): NPRO_12630, NPRO_19250.
